SRR9220676.asm1 (Gibbons-Lab/2021_microbiome_course_data): Glyoxylate and dicarboxylate metabolism
Organism: an organism or community that the file does not name
4 reactions and 5 genes.
The model file names no subsystems; reactions are grouped by the subsystem or pathway that their identifiers have in BiGG, VMH, KEGG or MetaCyc, so a group may be only a fragment of its pathway.

- 4 Hydroxy 2 oxoglutarate <-> Glyoxylate + Pyruvate in the cytosol. 2-dehydro-3-deoxy-phosphogluconate aldolase (EC 4.1.3.16, 4.1.3.42), encoded by k141_123_412 and k141_123_413. Rhea 18169, 18170; KEGG R00470; MetaNetX MNXR97219.
- Glyoxylate + H2O + Nicotinamide adenine dinucleotide -> 2 H+ + Nicotinamide adenine dinucleotide - reduced + Oxalate in the cytosol. Glyoxylate oxidase, encoded by k141_87_45. MetaNetX MNXR100304.
- Glyoxylate + L-Serine <-> Glycine + Hydroxypyruvate in the cytosol. Serine-glyoxilate aminotransferase (EC 2.6.1.45), no gene assigned. Rhea 19125, 19126; KEGG R00588; MetaNetX MNXR104361.
- (R)-3-Hydroxybutyryl-CoA <-> Crotonoyl-CoA + H2O in the cytosol. (3R)-3-Hydroxybutanoyl-CoA hydro-lyase (EC 4.2.1.55), encoded by k141_103_20 or k141_123_208. MetaNetX MNXR94890.